MetaCyc:adenosine nucleotides degradation I in an organism or community that the file does not name
Subsystem of Model Exported from COBRA Toolbox (emilpaulitz/PCM), a genome-scale metabolic model of an organism or community that the file does not name. It holds 3 reactions.

reaction | equation | compartment | EC | gene rule | PMID
R00181: AMP aminohydrolase | Adenosine 5-monophosphate + H2O, water + H+, proton + 0.44804 prot_standard → Inosine 5-Monophosphate + Ammonia | chloroplast | 3.5.4.17, 3.5.4.6 | - | -
R01130: IMP:NAD+ oxidoreductase | H2O, water + H+, proton + Inosine 5-Monophosphate + Nicotinamide adenine dinucleotide + 0.44804 prot_standard → Nicotinamide adenine dinucleotide - reduced + Xanthosine 5'-phosphate | chloroplast | 1.1.1.205 | - | -
R01130_REV: IMP:NAD+ oxidoreductase (reversible) | Nicotinamide adenine dinucleotide - reduced + Xanthosine 5'-phosphate + 0.44804 prot_standard → H2O, water + H+, proton + Inosine 5-Monophosphate + Nicotinamide adenine dinucleotide | chloroplast | 1.1.1.205 | - | -